Anaplerotic Reactions in an organism or community that the file does not name
Subsystem of F3M07_ (sirno/niche_expansion_data), a genome-scale metabolic model of an organism or community that the file does not name. It holds 7 reactions and 9 genes.
The model file names no subsystems; reactions are grouped by the subsystem or pathway that their identifiers have in BiGG, VMH, KEGG or MetaCyc, so a group may be only a fragment of its pathway.

1. Isocitrate lyase, EC 4.1.3.1
   Isocitrate => Glyoxylate + Succinate  (cytosol)
   Genes: SEED_fig_6666666_304735_peg_1834

2. Malate synthase, EC 2.3.3.9
   Acetyl-CoA + Glyoxylate + H2O => CoA + H+ + L-Malate  (cytosol)
   Genes: SEED_fig_6666666_304735_peg_1832

3. Malic enzyme (NAD), EC 1.1.1.39
   L-Malate + NAD+ => CO2 + NADH + Pyruvate  (cytosol)
   Genes: SEED_fig_6666666_304735_peg_1243 or SEED_fig_6666666_304735_peg_2231

4. Inorganic diphosphatase, EC 3.6.1.1
   H2O + Diphosphate => H+ + 2 Phosphate  (cytosol)
   Genes: SEED_fig_6666666_304735_peg_1173 or SEED_fig_6666666_304735_peg_1507 or SEED_fig_6666666_304735_peg_584

5. Inorganic triphosphatase, EC 3.6.1.25
   H2O + Inorganic triphosphate => H+ + Phosphate + Diphosphate  (cytosol)
   Genes: SEED_fig_6666666_304735_peg_1507 or SEED_fig_6666666_304735_peg_584

6. Phosphoenolpyruvate carboxylase, EC 4.1.1.31
   CO2 + H2O + Phosphoenolpyruvate => H+ + Oxaloacetate + Phosphate  (cytosol)
   Genes: SEED_fig_6666666_304735_peg_1123

7. Phosphoenolpyruvate carboxykinase, EC 4.1.1.49
   ATP + Oxaloacetate => ADP + CO2 + Phosphoenolpyruvate  (cytosol)
   Genes: SEED_fig_6666666_304735_peg_794